Galactose metabolism in an organism that the file does not name
Subsystem of ecModel_batch_curated (Yeast-Species-GEMs, ec_yHMPu5000034710_Kluyveromyces_dobzhanskii_GEM), a genome-scale metabolic model of an organism that the file does not name. It holds 25 reactions and 13 genes.

- H2O + maltose -> 2 D-glucose in the cytoplasm. alpha-glucosidase (EC 3.2.1.10, 3.2.1.20), encoded by A0A0A8LC00_9SACH or A0A0A8LC00_9SACH or A0A0A8L3E5_9SACH.
- ATP + D-glucose -> pmet_r_0534 in the cytoplasm. hexokinase (D-glucose:ATP) (arm), encoded by A0A0A8L3A2_9SACH or A0A0A8L6Q3_9SACH.
- pmet_r_0534 + 4.9781e-06 prot_A0A0A8L3A2 -> ADP + D-glucose 6-phosphate + H+ in the cytoplasm. hexokinase (D-glucose:ATP) (No1), encoded by A0A0A8L3A2_9SACH.
- D-glucose 6-phosphate -> D-glucose 1-phosphate in the cytoplasm. phosphoglucomutase (EC 5.4.2.2), encoded by A0A0A8LCM3_9SACH.
- D-glucose 1-phosphate -> D-glucose 6-phosphate in the cytoplasm. phosphoglucomutase (reversible) (EC 5.4.2.2), encoded by A0A0A8LCM3_9SACH.
- D-glucose 1-phosphate + H+ + UTP + 6.9444e-06 prot_A0A0A8LDL4 -> diphosphate + UDP-D-glucose in the cytoplasm. UTP-glucose-1-phosphate uridylyltransferase (No1), encoded by A0A0A8LDL4_9SACH.
- UDP-D-glucose -> UDP-D-galactose in the cytoplasm. UDPglucose 4-epimerase (EC 5.1.3.2, 5.1.3.3), encoded by A0A0A8LBX1_9SACH.
- UDP-D-galactose -> UDP-D-glucose in the cytoplasm. UDPglucose 4-epimerase (reversible) (EC 5.1.3.2, 5.1.3.3), encoded by A0A0A8LBX1_9SACH.
- alpha-D-galactose 1-phosphate + UDP-D-glucose + 2.8144e-07 prot_A0A0A8LC82 -> D-glucose 1-phosphate + UDP-D-galactose in the cytoplasm. UDPglucose--hexose-1-phosphate uridylyltransferase (No1), encoded by A0A0A8LC82_9SACH.
- D-glucose 1-phosphate + UDP-D-galactose + 2.8144e-07 prot_A0A0A8LC82 -> alpha-D-galactose 1-phosphate + UDP-D-glucose in the cytoplasm. UDPglucose--hexose-1-phosphate uridylyltransferase (reversible) (No1), encoded by A0A0A8LC82_9SACH.
- alpha-D-galactose 1-phosphate + H+ + UTP + 2.8144e-07 prot_A0A0A8LC82 -> diphosphate + UDP-D-galactose in the cytoplasm. galactose-1-phosphate uridylyltransferase (No1), encoded by A0A0A8LC82_9SACH.
- diphosphate + UDP-D-glucose + 4.3745e-05 prot_A0A0A8LDL4 -> D-glucose 1-phosphate + H+ + UTP in the cytoplasm. UTP-glucose-1-phosphate uridylyltransferase (reversible) (No1), encoded by A0A0A8LDL4_9SACH.
- 4.9781e-06 prot_A0A0A8L6Q3 + pmet_r_0534 -> ADP + D-glucose 6-phosphate + H+ in the cytoplasm. hexokinase (D-glucose:ATP) (No2), encoded by A0A0A8L6Q3_9SACH.
- ATP + D-galactose -> ADP + alpha-D-galactose 1-phosphate + H+ in the cytoplasm. galactokinase (EC 2.7.1.6), encoded by A0A0A8L9G4_9SACH.
- H2O + sucrose -> D-fructose + D-glucose in the extracellular. sucrose hydrolyzing enxyme (EC 3.2.1.26), encoded by A0A0A8L139_9SACH.
- ATP + D-fructose + 4.9781e-06 prot_A0A0A8L6Q3 -> ADP + D-fructose 6-phosphate + H+ in the cytoplasm. hexokinase (D-fructose:ATP) (No1), encoded by A0A0A8L6Q3_9SACH.
- ATP + D-fructose 6-phosphate -> pmet_r_0886 in the cytoplasm. phosphofructokinase (arm), encoded by A0A0A8LB58_9SACH or A0A0A8LBX4_9SACH.
- pmet_r_0886 + 7.7809e-07 prot_A0A0A8LB58 -> ADP + D-fructose 1,6-bisphosphate + H+ in the cytoplasm. phosphofructokinase (No1), encoded by A0A0A8LB58_9SACH.
- pmet_r_0886 + 7.7809e-07 prot_A0A0A8LBX4 -> ADP + D-fructose 1,6-bisphosphate + H+ in the cytoplasm. phosphofructokinase (No2), encoded by A0A0A8LBX4_9SACH.
- ATP + D-mannose + 4.9781e-06 prot_A0A0A8L6Q3 -> ADP + D-mannose 6-phosphate + H+ in the cytoplasm. hexokinase (D-mannose:ATP) (No1), encoded by A0A0A8L6Q3_9SACH.
- ATP + sedoheptulose 7-phosphate -> pmet_r_0887 in the cytoplasm. phosphofructokinase (s7p) (arm), encoded by A0A0A8LB58_9SACH or A0A0A8LBX4_9SACH.
- 7.7809e-07 prot_A0A0A8LB58 + pmet_r_0887 -> ADP + H+ + sedoheptulose 1,7-bisphosphate in the cytoplasm. phosphofructokinase (s7p) (No1), encoded by A0A0A8LB58_9SACH.
- 7.7809e-07 prot_A0A0A8LBX4 + pmet_r_0887 -> ADP + H+ + sedoheptulose 1,7-bisphosphate in the cytoplasm. phosphofructokinase (s7p) (No2), encoded by A0A0A8LBX4_9SACH.
- alpha-D-ribose 1-phosphate(2-) -> ribose-5-phosphate in the cytoplasm. phosphopentomutase (EC 5.4.2.2, 5.4.2.7), encoded by A0A0A8LCM3_9SACH or A0A0A8L5H9_9SACH.
- ribose-5-phosphate -> alpha-D-ribose 1-phosphate(2-) in the cytoplasm. phosphopentomutase (reversible) (EC 5.4.2.2, 5.4.2.7), encoded by A0A0A8LCM3_9SACH or A0A0A8L5H9_9SACH.

Genes: A0A0A8LC00_9SACH, A0A0A8L3E5_9SACH, A0A0A8L9G4_9SACH, A0A0A8LCM3_9SACH, A0A0A8L5H9_9SACH, A0A0A8L139_9SACH, A0A0A8LBX1_9SACH, A0A0A8LC82_9SACH, A0A0A8L6Q3_9SACH, A0A0A8L3A2_9SACH, A0A0A8LB58_9SACH, A0A0A8LBX4_9SACH, A0A0A8LDL4_9SACH